Gut microbiome atlas model msp_0392: Glycine, serine and threonine metabolism
Organism: Firmicutes bacterium CAG:238 (metagenomic species pangenome msp_0392)
19 reactions.
The model file names no subsystems; reactions are grouped by the subsystem or pathway that their identifiers have in BiGG, VMH, KEGG or MetaCyc, so a group may be only a fragment of its pathway.

1. D-serine ammonia-lyase (rxn00166), EC 4.3.1.18
   D-Serine -> NH3 + Pyruvate  (cytosol)

2. ATP:L-aspartate 4-phosphotransferase (rxn00337), EC 2.7.2.4
   ATP + L-Aspartate + H+ <-> ADP + 4-Phospho-L-aspartate  (cytosol)

3. L-Aspartate-4-semialdehyde:NADP+ oxidoreductase (phosphorylating) (rxn01643), EC 1.2.1.11
   NADP + Phosphate + L-Aspartate4-semialdehyde <-> NADPH + 4-Phospho-L-aspartate  (cytosol)

4. L-O-Phosphoserine phosphohydrolase (rxn00420), EC 3.1.3.3
   H2O + phosphoserine -> Phosphate + L-Serine + H+  (cytosol)

5. L-serine ammonia-lyase (rxn00165), EC 4.2.1.13, 4.3.1.15, 4.3.1.17, 4.3.1.19
   L-Serine -> NH3 + Pyruvate  (cytosol)

6. 5,10-Methylenetetrahydrofolate:glycine hydroxymethyltransferase (rxn00692), EC 2.1.2.1
   H2O + Glycine + 5-10-Methylenetetrahydrofolate <-> L-Serine + Tetrahydrofolate  (cytosol)

7. L-Serine hydro-lyase (adding indoleglycerol-phosphate) (rxn01964), EC 4.2.1.20
   L-Serine + Indoleglycerol phosphate -> H2O + L-Tryptophan + Glyceraldehyde3-phosphate  (cytosol)

8. CDPdiacylglycerol:L-serine 3-O-phosphatidyltransferase (rxn06044), EC 2.7.8.8
   L-Serine + CDP-diacylglycerol -> CMP + H+ + ps_BS  (cytosol)

9. L-Cystathionine Lysteine-lyase (deaminating) (rxn00742), EC 4.4.1.1
   H2O + Cystathionine <-> NH3 + L-Cysteine + 2-Oxobutyrate  (cytosol)

10. ATP:L-homoserine O-phosphotransferase (rxn01300), EC 2.7.1.39
   ATP + L-Homoserine -> ADP + O-Phospho-L-homoserine  (cytosol)

11. O-Phospho-L-homoserine phospho-lyase (adding water) (rxn01069), EC 4.2.3.1, 4.2.99.2
   H2O + O-Phospho-L-homoserine -> Phosphate + H+ + L-Threonine  (cytosol)

12. L-threonine ammonia-lyase (rxn00737), EC 4.3.1.19
   L-Threonine -> NH3 + 2-Oxobutyrate  (cytosol)

13. L-Allothreonine acetaldehyde-lyase (rxn04142), EC 4.1.2.5
   L-Allothreonine -> Glycine + Acetaldehyde  (cytosol)

14. Glycine:2-oxoglutarate aminotransferase (rxn00275), EC 2.6.1.4
   2-Oxoglutarate + Glycine <-> L-Glutamate + Glyoxalate  (cytosol)

15. 3-Phosphoserine:2-oxoglutarate aminotransferase (rxn02914), EC 2.6.1.52
   2-Oxoglutarate + phosphoserine <-> L-Glutamate + 3-Phosphonooxypyruvate  (cytosol)

16. L-2,4-diaminobutyrate:2-oxoglutarate 4-aminotransferase (rxn04786), EC 2.6.1.76
   L-Glutamate + L-Aspartate4-semialdehyde <-> 2-Oxoglutarate + L-2,4-Diaminobutyrate  (cytosol)

17. L-2,4-diaminobutanoate carboxy-lyase (rxn07465), EC 4.1.1.86
   H+ + L-2,4-Diaminobutyrate -> CO2 + 1,3-Propanediamine  (cytosol)

18. 3-Phospho-D-glycerate:NAD+ 2-oxidoreductase (rxn01101), EC 1.1.1.95
   NADH + H+ + 3-Phosphonooxypyruvate -> NAD + 3-Phosphoglycerate  (cytosol)

19. L-Threonine acetaldehyde-lyase (rxn00541), EC 4.1.2.5
   Glycine + Acetaldehyde -> L-Threonine  (cytosol)